EMBL GEMs Bacillus timonensis MM10403188: Nucleotides and nucleic acids
Organism: Bacillus timonensis MM10403188
13 reactions and 8 genes.
The model file names no subsystems; reactions are grouped by the subsystem or pathway that their identifiers have in BiGG, VMH, KEGG or MetaCyc, so a group may be only a fragment of its pathway.

reaction | equation | compartment | EC | gene rule | PMID
3NUCLE1: 3  nucleotidase  3  AMP | H2O + 3'-AMP → Adenosine + Phosphate | cytosol | 3.1.3.6 | WP_010283251.1 | -
3NUCLE2: 3  nucleotidase  3  UMP | H2O + 3'-UMP → Phosphate + Uridine | cytosol | 3.1.3.6 | WP_010283251.1 | -
3NUCLE3: 3  nucleotidase  3  cMP | H2O + 3'-cmp → Cytidine + Phosphate | cytosol | 3.1.3.6 | WP_010283251.1 | -
3NUCLE4: 3  nucleotidase  guanosine 3  phosphate | H2O + 3'-GMP → Guanosine + Phosphate | cytosol | 3.1.3.6 | WP_010283251.1 | -
ADADir: Deoxycytidine kinase | ATP + Deoxycytidine → ADP + DCMP + H+ | cytosol | 2.7.1.145, 2.7.1.213, 2.7.1.74 | WP_010285595.1 | -
DINSK: Deoxyinosine kinase | ATP + Deoxyinosine → ADP + DIMP | cytosol | - | WP_010285593.1 | -
NADK1: NAD kinase  GTP | GTP + NAD+ → GDP + H+ + NADP+ | cytosol | 2.7.1.23 | WP_010283330.1 | -
NADK2: NAD kinase  dATP | DATP + NAD+ → DADP + H+ + NADP+ | cytosol | 2.7.1.23 | WP_010283330.1 | -
NADK3: NAD kinase  dGTP | DGTP + NAD+ → DGDP + H+ + NADP+ | cytosol | 2.7.1.23 | WP_010283330.1 | -
NADK4: NAD kinase  dCTP | DCTP + NAD+ → DCDP + H+ + NADP+ | cytosol | 2.7.1.23 | WP_010283330.1 | -
NADK5: NAD kinase  dTTP | DTTP + NAD+ → DTDP + H+ + NADP+ | cytosol | 2.7.1.23 | WP_010283330.1 | -
PRFGS_1: Phosphoribosylformylglycinamidine synthase | ATP + N2-Formyl-N1-(5-phospho-D-ribosyl)glycinamide + L-Glutamine + H2O → ADP + 2-(Formamido)-N1-(5-phospho-D-ribosyl)acetamidine + L-Glutamate + 2 H+ + Phosphate | cytosol | 6.3.5.3 | WP_010678036.1 and WP_010678037.1 and WP_010678038.1 | -
PRAIS_1: Phosphoribosylaminoimidazole synthetase | ATP + 2-(Formamido)-N1-(5-phospho-D-ribosyl)acetamidine → ADP + 5-amino-1-(5-phospho-D-ribosyl)imidazole + H+ + Phosphate | cytosol | 6.3.3.1 | WP_010678034.1 | -